AGORA2 Streptococcus pneumoniae ST556: Cell wall biosynthesis
Organism: Streptococcus pneumoniae ST556
52 reactions and 20 genes.

1. CDP-glycerol polyglycerophosphate glycerophosphotransferase (CDPGLYCGPT)
   N-Acetyl-beta-D-mannosaminyl-1,4-N-acetyl-D- glucosaminyldiphosphoundecaprenol + 45 CDPglycerol <=> 45 CMP + 45 H+ + Prenol-45n teichoic acid  (cytosol)

2. D-alanine-polyphosphoribitol ligase (ALAPGPL)
   45 D-alanine + 45 ATP + Prenol-45n teichoic acid => 45 AMP + 45 H2O + 45 Diphosphate + Prenol-45n teichoic acid-alanine substituted  (cytosol)
   Genes: MYY_RS11030 and MYY_RS11040 and MYY_RS11035 and MYY_RS11045

3. Teichoic acid D-alanine substituted export (TECAAE)
   Peptidoglycan polymer (n-1 subunits) + Prenol-45n teichoic acid-alanine substituted <=> glycerol teichoic acid (n=45), linked, D-ala substituted + Undecaprenyl phosphate  (cytosol)

4. UDP-N-acetylglucosamine:undecaprenylphosphate N-acetylglucosamine -1-phosphate transferase (ACGAMT), EC 2.7.8.33
   UDP-N-acetyl-alpha-D-glucosamine(2-) + Undecaprenyl phosphate => UMP + Undecaprenyl diphospho N-acetyl-glucosamine  (cytosol)

5. Minor teichoic acid synthesis (n=30) (TECA4S)
   H2O + 30 UDP-N-acetyl-D-galactosamine(2-) + 30 UDPglucose <=> minor teichoic acid (acetylgalactosamine glucose phosphate, n=30) + 30 UDP + 30 UMP  (cytosol)

6. phospho-N-acetylmuramoyl-pentapeptide-transferase (gamma-glutamate) (PAPPT2), EC 2.7.8.13
   UDP-N-acetylmuramoyl-L-alanyl-gamma-D-glutamyl-L-lysyl-D-alanyl-D-alanine + Undecaprenyl phosphate => Undecaprenyl-diphospho-N-acetylmuramoyl-L-alanyl-gamma-D-glutamyl-L-lysyl-D-alanyl-D-alanine + UMP  (cytosol)
   Genes: MYY_RS02155

7. UDP-N-acetylglucosamine-N-acetylmuramyl-(pentapeptide)pyrophosphoryl-undecaprenol N-acetylglucosamine transferase (UAGPT2), EC 2.4.1.227
   Undecaprenyl-diphospho-N-acetylmuramoyl-L-alanyl-gamma-D-glutamyl-L-lysyl-D-alanyl-D-alanine + UDP-N-acetyl-alpha-D-glucosamine(2-) => H+ + Undecaprenyl-diphospho-N-acetylmuramoyl-(N-acetylglucosamine)-L-alanyl-gamma-D-glutamyl-L-lysyl-D-alanyl-D-alanine + UDP  (cytosol)
   Genes: MYY_RS03760

8. glutamine synthetase (uaaGgla) (GLNSP2), EC 6.3.1.2
   ATP + Ammonium + Undecaprenyl-diphospho-N-acetylmuramoyl-(N-acetylglucosamine)-L-alanyl-gamma-D-glutamyl-L-lysyl-D-alanyl-D-alanine => ADP + H+ + phosphate + Undecaprenyl-diphospho-N-acetylmuramoyl-(N-acetylglucosamine)-L-alanyl-D-isoglutaminyl-L-lysyl-D-alanyl-D-alanine  (cytosol)
   Genes: MYY_RS02900

9. phospho-N-acetylmuramoyl-pentapeptide-transferase (meso-2,6-diaminopimelate) (PAPPT3), EC 2.7.8.13
   Undecaprenyl phosphate + UDP-N-acetylmuramoyl-L-alanyl-D-glutamyl-meso-2,6-diaminopimeloyl-D-alanyl-D-alanine => Undecaprenyl-diphospho-N-acetylmuramoyl-L-alanyl-D-glutamyl-meso-2,6-diaminopimeloyl-D-alanyl-D-alanine + UMP  (cytosol)
   Genes: MYY_RS02155

10. UDP-N-acetylglucosamine-N-acetylmuramyl-(pentapeptide)pyrophosphoryl-undecaprenol N-acetylglucosamine transferase (UAGPT3), EC 2.4.1.227
   UDP-N-acetyl-alpha-D-glucosamine(2-) + Undecaprenyl-diphospho-N-acetylmuramoyl-L-alanyl-D-glutamyl-meso-2,6-diaminopimeloyl-D-alanyl-D-alanine => H+ + Undecaprenyl-diphospho-N-acetylmuramoyl-(N-acetylglucosamine)-L-ala-D-glu-meso-2,6-diaminopimeloyl-D-ala-D-ala + UDP  (cytosol)
   Genes: MYY_RS03760

11. glutamine synthetase (uaagmda) (GLNSP3), EC 6.3.1.2
   ATP + Ammonium + Undecaprenyl-diphospho-N-acetylmuramoyl-(N-acetylglucosamine)-L-ala-D-glu-meso-2,6-diaminopimeloyl-D-ala-D-ala => ADP + H+ + phosphate + Undecaprenyl-diphospho-N-acetylmuramoyl-(N-acetylglucosamine)-L-alanyl-D-glutaminyl-meso-2,6-diaminopimeloyl-D-alanyl-D-alanine  (cytosol)
   Genes: MYY_RS02900

12. Peptidoglycan subunit synthesis (PEPGLY)
   Peptidoglycan polymer (n-1 subunits) + H+ + Undecaprenyl-diphospho-N-acetylmuramoyl-(N-acetylglucosamine)-L-ala-D-glu-meso-2,6-diaminopimeloyl-D-ala-D-ala => Peptidoglycan polymer (n subunits) + CO2 + Undecaprenyl diphosphate  (cytosol)
   Genes: MYY_RS10645 or MYY_RS02290 or MYY_RS10135

13. undecaprenyl-diphosphatase (UDCPDP), EC 3.6.1.27
   H2O + Undecaprenyl diphosphate => H+ + phosphate + Undecaprenyl phosphate  (cytosol)
   Genes: MYY_RS02685

14. Teichoic acid glucose substituted export (TECAGE)
   Peptidoglycan polymer (n-1 subunits) + Prenol-45n teichoic acid-glucose substituted <=> glycerol teichoic acid (n=45), linked, glucose substituted + Undecaprenyl phosphate  (cytosol)

15. Teichoic acid unsubstituted export (TECAUE)
   Peptidoglycan polymer (n-1 subunits) + Prenol-45n teichoic acid <=> glycerol teichoic acid (n=45), linked, unsubstituted + Undecaprenyl phosphate  (cytosol)

16. Polyglycerol-phosphate alpha-glucosyltransferase (PGPGT)
   Prenol-45n teichoic acid + 45 UDPglucose <=> 45 H+ + Prenol-45n teichoic acid-glucose substituted + 45 UDP  (cytosol)

17. glucosamine-1-phosphate N-acetyltransferase (G1PACT), EC 2.3.1.157
   Acetyl-CoA + D-Glucosamine 1-phosphate => N-Acetyl-D-glucosamine 1-phosphate + CoA + H+  (cytosol)
   Genes: 1130804.3.1243_5_4.peg

18. glutamine synthetase (uaaAgld) (GLNSP1), EC 6.3.1.2
   ATP + Ammonium + Undecaprenyl-diphospho-N-acetylmuramoyl-(N-acetylglucosamine)-L-alanyl-D-glutamyl-L-lysyl-D-alanyl-D-alanine => ADP + H+ + phosphate + Undecaprenyl-diphospho-N-acetylmuramoyl-(N-acetylglucosamine)-L-alanyl-D-glutaminyl-L-lysyl-D-alanyl-D-alanine  (cytosol)
   Genes: MYY_RS02900

19. Hexadecanoyl(palmitoyl)-glycerol-3-phosphate O-acyltransferase (HDG3PACT)
   Glycerol 3-phosphate + fa6coa,Iso-C16:0 CoA Isohexadecanoyl-CoA <=> 1-hexadecanoyl-sn-glycerol 3-phosphate + CoA  (cytosol)
   Genes: MYY_RS00590 and MYY_RS06920

20. isoheptadecanoyl-UDP-glucosyltransferase (monoglucosyl) (IHDUDPMG)
   1,2-Diisoheptadecanoyl-sn-glycerol + UDPglucose <=> H+ + Monoglucosyl-1,2 diisoheptadecanoylglycerol + UDP  (cytosol)

21. isoheptadecanoyl-UDP-glucosyltransferase (diglucosyl) (IHDUDPG)
   Monoglucosyl-1,2 diisoheptadecanoylglycerol + UDPglucose <=> Diglucosyl-1,2 diisoheptadecanoylglycerol + H+ + UDP  (cytosol)

22. isoheptadecanoyl-lipoteichoic acid synthesis (n=24), linked, unsubstituted (TECA1SI17), EC 2.7.8.12
   24 CDPglycerol + Diglucosyl-1,2 diisoheptadecanoylglycerol <=> 24 CMP + 24 H+ + Isoheptadecanoyllipoteichoic acid (n=24), linked, unsubstituted  (cytosol)

23. Isoheptadecanoyl-lipoteichoic acid synthesis n=24 linked glucose substituted (TECA2SI17)
   Isoheptadecanoyllipoteichoic acid (n=24), linked, unsubstituted + 24 UDPglucose <=> 24 H+ + Isoheptadecanoyllipoteichoic acid (n=24), linked, glucose substituted + 24 UDP  (cytosol)

24. Isoheptadecanoyl-lipoteichoic acid synthesis n=24 unlinked D-alanine substituted (TECA3SI17)
   24 D-alanine + 24 ATP + Isoheptadecanoyllipoteichoic acid (n=24), linked, unsubstituted => 24 AMP + 24 H2O + Isoheptadecanoyllipoteichoic acid (n=24), linked, D-alanine substituted + 24 Diphosphate  (cytosol)
   Genes: MYY_RS11030

25. isoheptadecanoyl-lipoteichoic acid synthesis (n=24), linked, N-acetylglucosamine substituted (TECA5SI17), EC 2.7.8.-
   Isoheptadecanoyllipoteichoic acid (n=24), linked, unsubstituted + 24 UDP-N-acetyl-alpha-D-glucosamine(2-) <=> 24 H+ + Isoheptadecanoyllipoteichoic acid (n=24), linked, N-acetyl-D-glucosamine + 24 UDP  (cytosol)

26. phosphoglucosamine mutase (PGAMT), EC 5.4.2.10
   D-Glucosamine 1-phosphate <=> D-Glucosamine 6-phosphate  (cytosol)
   Genes: 1130804.3.1520_3.peg

27. Stearoyl-glycerol-3-phosphate O-acyltransferase (SGAT)
   Glycerol 3-phosphate + Stearoyl-CoA (n-C18:0CoA) => 1-octadecanoyl-sn-glycerol 3-phosphate + CoA  (cytosol)
   Genes: MYY_RS06920 and MYY_RS00590

28. Stearoyl-UDP-glucosyltransferase monoglucosyl (SUDPMGT)
   1,2-Diacyl-sn-glycerol (dioctadecanoyl, n-C18:0) + UDPglucose => H+ + Monoglucosyl-1,2 distearoylglycerol + UDP  (cytosol)

29. Stearoyl-UDP-glucosyltransferase diglucosyl (SUDPDGT)
   Monoglucosyl-1,2 distearoylglycerol + UDPglucose => Diglucosyl-1,2 distearoylglycerol + H+ + UDP  (cytosol)

30. stearoyl-lipoteichoic acid synthesis (n=24), linked, unsubstituted (TECA1S180), EC 2.7.8.12
   24 CDPglycerol + Diglucosyl-1,2 distearoylglycerol <=> 24 CMP + 24 H+ + Stearoyllipoteichoic acid (n=24), linked, unsubstituted  (cytosol)

31. Stearoyl-lipoteichoic acsd synthesis n=24 linked glucose substituted (TECA2S180)
   Stearoyllipoteichoic acid (n=24), linked, unsubstituted + 24 UDPglucose <=> 24 H+ + Stearoyllipoteichoic acid (n=24), linked, glucose substituted + 24 UDP  (cytosol)

32. Stearoyl-lipoteichoic acid synthesis n=24 unlinked D-alanine substituted (TECA3S180)
   24 D-alanine + 24 ATP + Stearoyllipoteichoic acid (n=24), linked, unsubstituted => 24 AMP + 24 H2O + 24 Diphosphate + Stearoyllipoteichoic acid (n=24), linked, D-alanine substituted  (cytosol)
   Genes: MYY_RS11030

33. stearoyl-lipoteichoic acid synthesis (n=24), linked, N-acetylglucosamine substituted (TECA5S180), EC 2.7.8.-
   Stearoyllipoteichoic acid (n=24), linked, unsubstituted + 24 UDP-N-acetyl-alpha-D-glucosamine(2-) <=> 24 H+ + Stearoyllipoteichoic acid (n=24), linked, N-acetyl-D-glucosamine + 24 UDP  (cytosol)

34. Tetradecanoyl-CoA(myristoyl)-glycerol-3-phosphate O-acyltransferase (TDG3PACT)
   Glycerol 3-phosphate + Tetradecanoyl-CoA (n-C14:0CoA) <=> 1-tetradecanoyl-sn-glycerol 3-phosphate + CoA  (cytosol)
   Genes: MYY_RS00590 and MYY_RS06920

35. DTDP-4-Dehydrorhamnose 3, 5-Epimerase (TDPDRE), EC 5.1.3.13
   dTDP-4-dehydro-6-deoxy-alpha-D-glucose(2-) => dTDP-4-dehydro-6-deoxy-L-mannose(2-)  (cytosol)
   Genes: MYY_RS02260

36. anteisoheptadecanoyl-lipoteichoic acid synthesis (n=24), linked, unsubstituted (TECA1SAI17), EC 2.7.8.12
   24 CDPglycerol + Diglucosyl-1,2 dianteisoheptadecanoylglycerol <=> Anteisoheptadecanoyllipoteichoic acid (n=24), linked, unsubstituted + 24 CMP + 24 H+  (cytosol)

37. Anteisoheptadecanoyl-lipoteichoic acid synthesis n=24 linked glucose substituted (TECA2SAI17)
   Anteisoheptadecanoyllipoteichoic acid (n=24), linked, unsubstituted + 24 UDPglucose <=> Anteisoheptadecanoyllipoteichoic acid (n=24), linked, glucose substituted + 24 H+ + 24 UDP  (cytosol)

38. Anteisoheptadecanoyl-lipoteichoic acid synthesis n=24 unlinked D-alanine substituted (TECA3SAI17)
   Anteisoheptadecanoyllipoteichoic acid (n=24), linked, unsubstituted + 24 D-alanine + 24 ATP => Anteisoheptadecanoyllipoteichoic acid (n=24), linked, D-alanine substituted + 24 AMP + 24 H2O + 24 Diphosphate  (cytosol)
   Genes: MYY_RS11030

39. anteisoheptadecanoyl-lipoteichoic acid synthesis (n=24), linked, N-acetylglucosamine substituted (TECA5SAI17), EC 2.7.8.-
   Anteisoheptadecanoyllipoteichoic acid (n=24), linked, unsubstituted + 24 UDP-N-acetyl-alpha-D-glucosamine(2-) <=> Anteisoheptadecanoyllipoteichoic acid (n=24), linked, N-acetyl-D-glucosamine + 24 H+ + 24 UDP  (cytosol)

40. Myristoyl-lipoteichoic acid synthesis n=24 unlinked D-alanine substituted (TECA3S140)
   24 D-alanine + 24 ATP + Myristoyllipoteichoic acid (n=24), linked, unsubstituted => 24 AMP + 24 H2O + Myristoyllipoteichoic acid (n=24), linked, D-alanine substituted + 24 Diphosphate  (cytosol)
   Genes: MYY_RS11030

41. Palmitoyl-lipoteichoic acid synthesis n=24 unlinked D-alanine substituted (TECA3S160)
   24 D-alanine + 24 ATP + Palmitoyllipoteichoic acid (n=24), linked, unsubstituted => 24 AMP + 24 H2O + Palmitoyllipoteichoic acid (n=24), linked, D-alanine substituted + 24 Diphosphate  (cytosol)
   Genes: MYY_RS11030

42. Anteisopentadecanoyl-lipoteichoic acid synthesis n=24 unlinked D-alanine substituted (TECA3SAI15)
   Anteisopentadecanoyllipoteichoic acid (n=24), linked, unsubstituted + 24 D-alanine + 24 ATP => Anteisopentadecanoyllipoteichoic acid (n=24), linked, D-alanine substituted + 24 AMP + 24 H2O + 24 Diphosphate  (cytosol)
   Genes: MYY_RS11030

43. Isotetradecanoyl-lipoteichoic acid synthesis n=24 unlinked D-alanine substituted (TECA3SI14)
   24 D-alanine + 24 ATP + Isotetradecanoyllipoteichoic acid (n=24), linked, unsubstituted => 24 AMP + 24 H2O + Isotetradecanoyllipoteichoic acid (n=24), linked, D-alanine substituted + 24 Diphosphate  (cytosol)
   Genes: MYY_RS11030

44. Isopentadecanoyl-lipoteichoic acid synthesis n=24 unlinked D-alanine substituted (TECA3SI15)
   24 D-alanine + 24 ATP + Isopentadecanoyllipoteichoic acid (n=24), linked, unsubstituted => 24 AMP + 24 H2O + Isopentadecanoyllipoteichoic acid (n=24), linked, D-alanine substituted + 24 Diphosphate  (cytosol)
   Genes: MYY_RS11030

45. Isohexadecanoyl-lipoteichoic acid synthesis n=24 unlinked D-alanine substituted (TECA3SI16)
   24 D-alanine + 24 ATP + Isohexadecanoyllipoteichoic acid (n=24), linked, unsubstituted => 24 AMP + 24 H2O + Isohexadecanoyllipoteichoic acid (n=24), linked, D-alanine substituted + 24 Diphosphate  (cytosol)
   Genes: MYY_RS11030

46. UDP-N-acetylenolpyruvoylglucosamine reductase (UAPGR), EC 1.1.1.158
   H+ + NADPH + UDP-N-acetyl-3-O-(1-carboxyvinyl)-D-glucosamine => NADP+ + UDP-N-acetylmuramate  (cytosol)
   Genes: MYY_RS04600

47. UDP-N-acetylmuramoyl-L-alanine synthetase (UAMAS), EC 6.3.2.8
   L-alanine + ATP + UDP-N-acetylmuramate => ADP + H+ + phosphate + UDP-N-acetylmuramoyl-L-alanine  (cytosol)
   Genes: MYY_RS07455

48. UDP-N-acetylmuramoyl-L-alanyl-D-glutamate synthetase (UAMAGS), EC 6.3.2.9
   ATP + D-Glutamate + UDP-N-acetylmuramoyl-L-alanine => ADP + H+ + phosphate + UDP-N-acetylmuramoyl-L-alanyl-D-glutamate  (cytosol)
   Genes: MYY_RS03755

49. UDP-N-acetylmuramoyl-L-alanyl-D-glutamyl-meso-2,6-diaminopimelate synthetase (UAAGDS), EC 6.3.2.13
   meso-2,6-Diaminoheptanedioate + ATP + UDP-N-acetylmuramoyl-L-alanyl-D-glutamate => ADP + H+ + phosphate + UDP-N-acetylmuramoyl-L-alanyl-D-gamma-glutamyl-meso-2,6-diaminopimelate  (cytosol)

50. UDP-N-acetylmuramoyl-L-alanyl-D-glutamyl-meso-2,6-diaminopimeloyl-D-alanyl-D-alanine synthetase (UGMDDS), EC 6.3.2.15
   D-Alanyl-D-alanine + ATP + UDP-N-acetylmuramoyl-L-alanyl-D-gamma-glutamyl-meso-2,6-diaminopimelate => ADP + H+ + phosphate + UDP-N-acetylmuramoyl-L-alanyl-D-glutamyl-meso-2,6-diaminopimeloyl-D-alanyl-D-alanine  (cytosol)

51. Undecaprenyl diphosphate synthase (UDCPDPS), EC 2.5.1.31
   Farnesyl diphosphate + 8 Isopentenyl diphosphate => 8 Diphosphate + Undecaprenyl diphosphate  (cytosol)
   Genes: MYY_RS01765

52. URFGTT, EC 2.1.1.-
   2-Octaprenyl-6-methoxy-1,4-benzoquinone + S-Adenosyl-L-methionine => 2-Octaprenyl-3-methyl-6-methoxy-1,4-benzoquinone + S-Adenosyl-L-homocysteine + H+  (cytosol)

Genes: MYY_RS11030, MYY_RS11040, MYY_RS11035, MYY_RS11045, 1130804.3.1243_5_4.peg, MYY_RS02900, MYY_RS00590, MYY_RS06920, MYY_RS02155, MYY_RS10645, MYY_RS02290, MYY_RS10135, 1130804.3.1520_3.peg, MYY_RS02260, MYY_RS03760, MYY_RS03755, MYY_RS07455, MYY_RS04600, MYY_RS02685, MYY_RS01765